A KEGG organism pathway
Organism: Pantoea sp. SOD02 (Prokaryotes > Bacteria > Enterobacteria > Pantoea)
Projected from a reference pathway through KEGG orthologs, so not all of it need apply to this organism.
Only part of this genome's gene assignments is listed here.

[Reaction sequence 1]
1) Sulfate <=> Adenylyl sulfate. ATP + Sulfate <=> Diphosphate + Adenylyl sulfate (R00529, EC 2.7.7.4). Catalysed by sulfate adenylyltransferase subunit 1: cysN (NR302_14915); sulfate adenylyltransferase subunit 2: cysD (NR302_14920).
2) Adenylyl sulfate => 3'-Phosphoadenylyl sulfate. ATP + Adenylyl sulfate <=> ADP + 3'-Phosphoadenylyl sulfate (R00509, EC 2.7.1.25). Catalysed by adenylylsulfate kinase: cysC (NR302_14910).
3) 3'-Phosphoadenylyl sulfate => Sulfite. Thioredoxin + 3'-Phosphoadenylyl sulfate <=> Thioredoxin disulfide + Sulfite + Adenosine 3',5'-bisphosphate (R02021, EC 1.8.4.8). Catalysed by phosphoadenosine phosphosulfate reductase: NR302_14940.
4) Sulfite <=> Hydrogen sulfide. Hydrogen sulfide + 3 NADP+ + 3 H2O <=> Sulfite + 3 NADPH + 3 H+ (R00858, EC 1.8.1.2). Catalysed by sulfite reductase (NADPH) hemoprotein beta-component: cysI (NR302_14945).

[Reaction sequence 2]
1) L-Serine => O-Acetyl-L-serine. L-Serine + Acetyl-CoA <=> O-Acetyl-L-serine + CoA (R00586, EC 2.3.1.30). Catalysed by serine O-acetyltransferase: cysE (NR302_18955).
2) O-Acetyl-L-serine + Hydrogen sulfide => L-Cysteine. O-Acetyl-L-serine + Hydrogen sulfide <=> L-Cysteine + Acetate (R00897, EC 2.5.1.47). Catalysed by cysteine synthase: cysK (NR302_13615).

[Further reactions]
- 3'-Phosphoadenylyl sulfate => Adenylyl sulfate. 3'-Phosphoadenylyl sulfate + H2O <=> Adenylyl sulfate + Orthophosphate (R00508, EC 3.1.3.7). Catalysed by 3'(2'), 5'-bisphosphate nucleotidase: cysQ (NR302_17150).
- O-Succinyl-L-homoserine + Hydrogen sulfide => Succinate + L-Homocysteine. O-Succinyl-L-homoserine + Hydrogen sulfide <=> L-Homocysteine + Succinate (R01288, EC 2.5.1.48). Catalysed by cystathionine gamma-synthase: metB (NR302_18830).
- Thiosulfate => Sulfite. Thiosulfate + Cyanide ion <=> Sulfite + Thiocyanate (R01931, EC 2.8.1.1). Catalysed by thiosulfate/3-mercaptopyruvate sulfurtransferase: sseA (NR302_14120); thiosulfate sulfurtransferase: glpE (NR302_18110).
- L-Homoserine => O-Succinyl-L-homoserine. Succinyl-CoA + L-Homoserine <=> CoA + O-Succinyl-L-homoserine (R01777, EC 2.3.1.46). Catalysed by homoserine O-succinyltransferase/O-acetyltransferase: metA (NR302_01235).
- Taurine => Sulfite. Taurine + 2-Oxoglutarate + Oxygen <=> Sulfite + Aminoacetaldehyde + Succinate + CO2 (R05320, EC 1.14.11.17). Catalysed by taurine dioxygenase: tauD (NR302_17830).
- Alkanesulfonate => Sulfite. Alkanesulfonate + Reduced FMN + Oxygen <=> Aldehyde + FMN + Sulfite + H2O (R07210, EC 1.14.14.5). Catalysed by FMN reductase: ssuE (NR302_07030).
- Methanesulfonic acid => Sulfite. Methanesulfonic acid + Reduced FMN + Oxygen <=> FMN + Sulfite + H2O + Formaldehyde (R10206, EC 1.14.14.34, 1.14.14.5). Catalysed by FMN reductase: ssuE.

[Other genes on the map]
- cysT (NR302_13660): sulfate/thiosulfate transport system permease protein [K02046]
- NR302_13665: sulfate ABC transporter substrate-binding protein [K02048]
- tauB (NR302_17840): taurine transport system ATP-binding protein [K10831; EC 7.6.2.7]
- tauA (NR302_17845): taurine transport system substrate-binding protein [K15551]

Name of this pathway: Sulfur metabolism - Pantoea sp. SOD02
KEGG pathway panz00920
Class: Metabolism > Energy metabolism

[Modules complete in this genome]
- Cysteine biosynthesis, serine => cysteine (M00021)
- Assimilatory sulfate reduction, sulfate => H2S (M00176)
